One subsystem of M_xanthus_V4_efflux_P_B_subtilis (BondonMickael/M_xanthus-E_coli-Predation), a genome-scale metabolic model of an organism or community that the file does not name: 8 reactions and 5 genes.
The model file names no subsystems; reactions are grouped by the subsystem or pathway that their identifiers have in BiGG, VMH, KEGG or MetaCyc, so a group may be only a fragment of its pathway.

- Ala-Ala + ATP + UDP-N-acetylmuramoyl-L-alanyl-gamma-D-glutamyl-L-lysine <=> ADP + H+ + Phosphate + UDPMurAc(oyl-L-Ala-D-gamma-Glu-L-Lys-D-Ala-D-Ala) in the cytosol. UDP-N-acetylmuramoyl-L-alanyl-D-glutamyl-L-lysine:alanyl-D-alanine (EC 6.3.2.10), encoded by MXAN_5608.
- UDPMurAc(oyl-L-Ala-D-gamma-Glu-L-Lys-D-Ala-D-Ala) + Undecaprenylphosphate <=> MurAc(oyl-L-Ala-D-gamma-Glu-L-Lys-D-Ala-D-Ala)-diphospho- undecaprenol + UMP in the cytosol. UDPMurAc(oyl-L-Ala-D-gamma-Glu-L-Lys-D-Ala-D-Ala):undecaprenyl-phosphate phospho-N-acetylmuramoyl-pentapeptide-transferase [c] (EC 2.7.8.13), encoded by MXAN_5607.
- MurAc(oyl-L-Ala-D-gamma-Glu-L-Lys-D-Ala-D-Ala)-diphospho- undecaprenol + UDP-N-acetylglucosamine <=> H+ + Undecaprenyl-diphospho-N-acetylmuramoyl-(N-acetylglucosamine)-L-alanyl-gamma-D-glutamyl-L-lysyl-D-alanyl-D-alanine + UDP in the cytosol. UDP-N-acetyl-D-glucosamine:N-acetyl-alpha-D-muramyl(oyl-L-Ala-gamma-D-Glu-L-Lys-D-Ala-D-Ala)-diphosphoundecaprenol 4-beta-N-acetylglucosaminlytransferase [c] (EC 2.4.1.227), encoded by MXAN_5604.
- ATP + NH3 + Undecaprenyl-diphospho-N-acetylmuramoyl-(N-acetylglucosamine)-L-alanyl-gamma-D-glutamyl-L-lysyl-D-alanyl-D-alanine => ADP + H+ + Phosphate + Undecaprenyl-diphospho-N-acetylmuramoyl-(N-acetylglucosamine)-L-alanyl-D-isoglutaminyl-L-lysyl-D-alanyl-D-alanine in the cytosol. Undecaprenyl-diphospho-N-acetylmuramoyl-(N-acetylglucosamine)-L-alanyl-gamma-D-glutamyl-L-lysyl-D-alanyl-D-alanine:ammonia ligase (ADP-forming) [c] (EC 6.3.5.-), encoded by MXAN_0912.
- H2O + Bactoprenyl diphosphate => 2 H+ + Phosphate + Undecaprenylphosphate in the cytosol. Undecaprenyl-diphosphate phosphohydrolase (EC 3.6.1.27), encoded by MXAN_6514.
- Undecaprenylphosphate + UDP-N-acetylmuramoyl-L-alanyl-D-glutamyl-6-carboxy-L-lysyl-D-alanyl- D-alanine => Undecaprenyl-diphospho-N-acetylmuramoyl-L-alanyl-D-glutamyl-meso-2-6-diaminopimeloyl-D-alanyl-D-alanine + UMP in the cytosol. UDP-N-acetylmuramoyl-L-alanyl-gamma-D-glutamyl-meso-2,6-diaminopimeloyl-D-alanyl-D-alanine:undecaprenyl-phosphate phospho-N-acetylmuramoyl-pentapeptide-transferase [c] (EC 2.7.8.13), encoded by MXAN_5607.
- UDP-N-acetylglucosamine + Undecaprenyl-diphospho-N-acetylmuramoyl-L-alanyl-D-glutamyl-meso-2-6-diaminopimeloyl-D-alanyl-D-alanine => H+ + Undecaprenyl-diphospho-N-acetylmuramoyl--N-acetylglucosamine-L-ala-D-glu-meso-2-6-diaminopimeloyl-D-ala-D-ala + UDP in the cytosol. UDP-N-acetyl-D-glucosamine:undecaprenyl-diphospho-N-acetylmuramoyl-L-alanyl-gamma-D-glutamyl-meso-2,6-diaminopimeloyl-D-alanyl-D-alanine 4-beta-N-acetylglucosaminlytransferase [c] (EC 2.4.1.227), encoded by MXAN_5604.
- ATP + NH3 + Undecaprenyl-diphospho-N-acetylmuramoyl--N-acetylglucosamine-L-ala-D-glu-meso-2-6-diaminopimeloyl-D-ala-D-ala => ADP + H+ + Phosphate + Undecaprenyl-diphospho-N-acetylmuramoyl-(N-acetylglucosamine)-L-alanyl-D-glutaminyl-meso-2,6-diaminopimeloyl-D-alanyl-D-alanine in the cytosol. Undecaprenyl-diphospho-N-acetylmuramoyl-(N-acetylglucosamine)- (EC 6.3.1.2), encoded by MXAN_0912.

Subsystem: Peptidoglycan biosynthesis